Path2Models BMID000000141295: Valine, leucine and isoleucine biosynthesis
Organism: Clostridium phytofermentans (strain ATCC 700394 / DSM 18823 / ISDg)
24 reactions and 23 genes.
The model assigns no subsystems; reactions are grouped by the KEGG pathway of their KEGG reaction, so a group may be only a fragment of its pathway. Arrows are two-way because the pipeline did not curate directions.

reaction | equation | compartment | EC | gene rule | PMID
R03898 | H2O + citraconate(2-) <-> D-erythro-3-methylmalate(2-) | intracellular | 4.2.1.35 | Cphy_3355 or Cphy_3356 | -
(2R,3S)-3-methylmalate:NAD+ oxidoreductase | NADH(2-) + CO(2) + 2-oxobutanoate <-> D-erythro-3-methylmalate(2-) + NAD(+) | intracellular | 1.1.1.85, 1.1.1.n5 | Cphy_3358 | -
3-Isopropylmalate:NAD+ oxidoreductase | H(+) + NADH(2-) + (2S)-2-isopropyl-3-oxosuccinate(2-) <-> NAD(+) + (2R,3S)-3-isopropylmalate(2-) | intracellular | 1.1.1.85 | Cphy_3358 or MetaCyc_GHCL_3418_MONOMER | -
3-Isopropylmalate hydro-lyase | (2R,3S)-3-isopropylmalate(2-) <-> 2-isopropylmaleate(2-) + H2O | intracellular | 4.2.1.33 | Cphy_3355 or Cphy_3356 or MetaCyc_GHCL_3415_MONOMER or MetaCyc_GHCL_3416_MONOMER | -
2-Isopropylmalate hydro-lyase | (2S)-2-isopropylmalate(2-) <-> 2-isopropylmaleate(2-) + H2O | intracellular | 4.2.1.33 | Cphy_3355 or Cphy_3356 or MetaCyc_GHCL_3415_MONOMER or MetaCyc_GHCL_3416_MONOMER | -
L-leucine:NAD+ oxidoreductase (deaminating) | H(+) + NADH(2-) + NH4(+) + 4-methyl-2-oxopentanoate <-> L-leucine zwitterion + H2O + NAD(+) | intracellular | 1.4.1.9 | Cphy_0537 | -
L-Leucine:2-oxoglutarate aminotransferase | 4-methyl-2-oxopentanoate + L-glutamate <-> L-leucine zwitterion + 2-oxoglutarate | intracellular | 2.6.1.42, 2.6.1.6, 2.6.1.67 | Cphy_0537 or MetaCyc_GHCL_580_MONOMER | -
L-Valine:2-oxoglutarate aminotransferase | 3-methyl-2-oxobutanoate + L-glutamate <-> L-valine zwitterion + 2-oxoglutarate | intracellular | 2.6.1.42, 2.6.1.6 | Cphy_0537 or MetaCyc_GHCL_580_MONOMER | -
L-Isoleucine:2-oxoglutarate aminotransferase | 2-oxoglutarate + L-isoleucine zwitterion <-> (S)-3-methyl-2-oxovalerate + L-glutamate | intracellular | 2.6.1.42, 2.6.1.67 | Cphy_0537 or MetaCyc_GHCL_580_MONOMER | -
(R)-2,3-Dihydroxy-3-methylpentanoate hydro-lyase | H2O + (S)-3-methyl-2-oxovalerate <-> (2R,3R)-2,3-dihydroxy-3-methylpentanoate | intracellular | 4.2.1.9 | Cphy_3348 or Cphy_3830 or MetaCyc_GHCL_3408_MONOMER or MetaCyc_GHCL_3902_MONOMER | -
(R)-2,3-Dihydroxy-3-methylpentanoate:NADP+ oxidoreductase (isomerizing) | H(+) + (R)-3-hydroxy-3-methyl-2-oxopentanoate + NADPH <-> (2R,3R)-2,3-dihydroxy-3-methylpentanoate + NADP(+) | intracellular | 1.1.1.86 | Cphy_3020 | -
(R)-2,3-Dihydroxy-3-methylbutanoate:NADP+ oxidoreductase (isomerizing) | H(+) + 3-hydroxy-3-methyl-2-oxobutanoate + NADPH <-> NADP(+) + 2,3-dihydroxy-3-methylbutanoate | intracellular | 1.1.1.86 | Cphy_3020 | -
2,3-Dihydroxy-3-methylbutanoate hydro-lyase | 2,3-dihydroxy-3-methylbutanoate <-> H2O + 3-methyl-2-oxobutanoate | intracellular | 4.2.1.9 | Cphy_3348 or Cphy_3830 or MetaCyc_GHCL_3408_MONOMER or MetaCyc_GHCL_3902_MONOMER | -
acetyl-CoA:3-methyl-2-oxobutanoate C-acetyltransferase (thioester-hydrolysing, carboxymethyl-forming) | H2O + acetyl-CoA(4-) + 3-methyl-2-oxobutanoate <-> H(+) + CoA + (2S)-2-isopropylmalate(2-) | intracellular | 2.3.3.13, 4.1.3.12 | Cphy_3171 or Cphy_3548 or MetaCyc_GHCL_3226_MONOMER or MetaCyc_GHCL_3618_MONOMER | -
L-Valine:pyruvate aminotransferase | 3-methyl-2-oxobutanoate + L-alanine zwitterion <-> L-valine zwitterion + pyruvate | intracellular | 2.6.1.66 | Cphy_0537 | -
pyruvate:2-oxobutanoate acetaldehydetransferase (decarboxylating) | H(+) + 2-oxobutanoate + pyruvate <-> (S)-2-hydroxy-2-ethyl-3-oxobutanoate + CO(2) | intracellular | 2.2.1.6, 4.1.3.18 | Cphy_3021 or Cphy_3347 or MetaCyc_GHCL_3075_MONOMER or MetaCyc_GHCL_3407_MONOMER | -
(S)-2-Aceto-2-hydroxybutanoate:NADP+ oxidoreductase (isomerizing) | (S)-2-hydroxy-2-ethyl-3-oxobutanoate <-> (R)-3-hydroxy-3-methyl-2-oxopentanoate | intracellular | 1.1.1.86, 5.4.99.3 | Cphy_3020 | -
pyruvate:pyruvate acetaldehydetransferase (decarboxylating) | H(+) + 2 pyruvate <-> CO(2) + 2-acetyllactate | intracellular | 2.2.1.6, 4.1.3.18 | Cphy_3021 or Cphy_3347 or MetaCyc_GHCL_3075_MONOMER or MetaCyc_GHCL_3407_MONOMER | -
2-Acetolactate methylmutase | 3-hydroxy-3-methyl-2-oxobutanoate <-> 2-acetyllactate | intracellular | 1.1.1.86, 5.4.99.3 | Cphy_3020 | -
R01652 | H(+) + (2S)-2-isopropyl-3-oxosuccinate(2-) <-> CO(2) + 4-methyl-2-oxopentanoate | intracellular | 1.1.1.85 | Cphy_3358 | -
L-Valine:NAD+ oxidoreductase(deaminating) | H(+) + NADH(2-) + NH4(+) + 3-methyl-2-oxobutanoate <-> L-valine zwitterion + H2O + NAD(+) | intracellular | 1.4.1.23, 1.4.1.9 | Cphy_0537 | -
L-Isoleucine:NAD+ oxidoreductase(deaminating) | H2O + L-isoleucine zwitterion + NAD(+) <-> H(+) + NADH(2-) + NH4(+) + (S)-3-methyl-2-oxovalerate | intracellular | 1.4.1.9 | Cphy_0537 | -
L-threonine ammonia-lyase (2-oxobutanoate-forming) | NH4(+) + 2-oxobutanoate <-> L-threonine zwitterion | intracellular | 4.3.1.19 | Cphy_2441 or MetaCyc_GHCL_2481_MONOMER | -
(R)-2-Methylmalate hydro-lyase | H2O + citraconate(2-) <-> D-citramalate(2-) | intracellular | 4.2.1.35 | Cphy_3355 or Cphy_3356 | -

Genes: Cphy_2441, MetaCyc_GHCL_2481_MONOMER, Cphy_0537, MetaCyc_GHCL_580_MONOMER, Cphy_3355, Cphy_3356, Cphy_3358, Cphy_3020, MetaCyc_GHCL_3415_MONOMER, MetaCyc_GHCL_3416_MONOMER, MetaCyc_GHCL_3418_MONOMER, Cphy_3171, Cphy_3548, MetaCyc_GHCL_3226_MONOMER, MetaCyc_GHCL_3618_MONOMER, Cphy_3348, Cphy_3830, MetaCyc_GHCL_3408_MONOMER, MetaCyc_GHCL_3902_MONOMER, Cphy_3021, Cphy_3347, MetaCyc_GHCL_3075_MONOMER, MetaCyc_GHCL_3407_MONOMER